Cardiolipin Biosynthesis CL(a-13:0/i-16:0/i-14:0/a-25:0)[rac] (SMP0440007)

Organism: Homo sapiens
Category: Metabolite Pathway / Metabolic

Description:
Cardiolipin (CL) is an important component of the inner mitochondrial membrane where it constitutes about 20% of the total lipid composition. It is essential for the optimal function of numerous enzymes that are involved in mitochondrial energy metabolism (Wikipedia). Cardiolipin biosynthesis occurs mainly in the mitochondria, but there also exists an alternative synthesis route for CDP-diacylglycerol that takes place in the endoplasmic reticulum. This second route may supplement this pathway. All membrane-localized enzymes are coloured dark green in the image. First, dihydroxyacetone phosphate (or glycerone phosphate) from glycolysis is used by the cytosolic enzyme glycerol-3-phosphate dehydrogenase [NAD(+)] to synthesize sn-glycerol 3-phosphate. Second, the mitochondrial outer membrane enzyme glycerol-3-phosphate acyltransferase esterifies an acyl-group to the sn-1 position of sn-glycerol 3-phosphate to form 1-acyl-sn-glycerol 3-phosphate (lysophosphatidic acid or LPA). Third, the enzyme 1-acyl-sn-glycerol-3-phosphate acyltransferase converts LPA into phosphatidic acid (PA or 1,2-diacyl-sn-glycerol 3-phosphate) by esterifying an acyl-group to the sn-2 position of the glycerol backbone. PA is then transferred to the inner mitochondrial membrane to continue cardiolipin synthesis. Fourth, magnesium-dependent phosphatidate cytidylyltransferase catalyzes the conversion of PA into CDP-diacylglycerol. Fifth, CDP-diacylglycerol--glycerol-3-phosphate 3-phosphatidyltransferase synthesizes phosphatidylglycerophosphate (PGP). Sixth, phosphatidylglycerophosphatase and protein-tyrosine phosphatase dephosphorylates PGP to form phosphatidylglycerol (PG). Last, cardiolipin synthase catalyzes the synthesis of cardiolipin by transferring a phosphatidyl group from a second CDP-diacylglycerol to PG. It requires a divalent metal cation cofactor.

References:
PMID 16678169, PMID 21173190, PMID 22409430, PMID 16460752, PMID 24549054, PMID 7772607, PMID 14702039, PMID 17974005